AGORA2 Escherichia coli O104 H4 str C236 11: Flavonoid, isoflavonoid, and polyphenol metabolism
Organism: Escherichia coli O104 H4 str C236 11
24 reactions and 22 genes.

1. S-Adenosyl-L-methionine:zymosterol C-methyltransferase (AMZMT)
   S-Adenosyl-L-methionine + zymosterol <=> S-Adenosyl-L-homocysteine + Fecosterol + proton  (cytosol)
   Genes: WP_000816232.1 or EUBG_RS08065

2. S-Adenosyl-L-methionine: Cycloartenol Methyltransferase (CARTNLMT)
   S-Adenosyl-L-methionine + Cycloartenol <=> 24-Methylenecycloartanol + S-Adenosyl-L-homocysteine + proton  (cytosol)
   Genes: EUBG_RS08065 or WP_000816232.1

3. S-Adenosyl-L-methionine:cytochrome-c-L-lysine N6-methyltransferase (CCLYSMT)
   Protein N6,N6-dimethyl-L-lysine + S-Adenosyl-L-methionine <=> Protein N6,N6,N6-trimethyl-L-lysine + S-Adenosyl-L-homocysteine  (cytosol)
   Genes: EUBG_RS10975

4. S-Adenosyl-L-methionine:calmodulin-L-lysine N6-methyltransferase (CLYSMT)
   S-Adenosyl-L-methionine + Calmodulin L-lysine <=> S-Adenosyl-L-homocysteine + Calmodulin N6-methyl-L-lysine + proton  (cytosol)
   Genes: EUBG_RS10975

5. S-adenosyl-L-methionine:16-methoxy-2,3-dihydro-3-hydroxytabersonine N-methyltransferase (MDHHTMT)
   16-Methoxy-2,3-dihydro-3-hydroxytabersonine + S-Adenosyl-L-methionine <=> S-Adenosyl-L-homocysteine + Deacetoxyvindoline + proton  (cytosol)
   Genes: WP_000805455.1 or EUBG_RS23065

6. S-Adenosyl-L-methionine:5,7,4-trihydroxyflavone 4-O-methyltransferase (SMTHFMT)
   S-Adenosyl-L-methionine + Apigenin <=> Acacetin + S-Adenosyl-L-homocysteine + proton  (cytosol)
   Genes: WP_000098911.1 or EUBG_RS14415

7. hydroxycinnamoyl-CoA:anthocyanidin 3,5-diglucoside 5-O-glucoside-6-O-hydroxycinnamoyltransferase (HCCOAHCLT)
   Caffeoyl-CoA + Pelargonidin 3,5-di-beta-D-glucoside <=> Coenzyme A + proton + Pelargonidin 3-glucoside 5-caffeoylglucoside  (cytosol)
   Genes: EUBG_RS02795

8. hydroxycinnamoyl-CoA:anthocyanidin 3,5-diglucoside 5-O-glucoside-6-O-hydroxycinnamoyltransferase (HCCOAHCMLT)
   Caffeoyl-CoA + Delphinidin 3,5-diglucoside <=> Coenzyme A + Delphinidin 3-glucoside 5-caffoyl-glucoside + proton  (cytosol)
   Genes: EUBG_RS02795

9. hydroxycinnamoyl-CoA:anthocyanidin 3,5-diglucoside 5-O-glucoside-6-O-hydroxycinnamoyltransferase (HCCOAHCT)
   4-coumaroyl-CoA(4-) + Pelargonidin 3,5-di-beta-D-glucoside <=> Pelargonidin 3-O-beta-D-glucoside 5-O-(6-coumaroyl-beta-D-glucoside) + Coenzyme A  (cytosol)
   Genes: EUBG_RS02795

10. hydroxycinnamoyl-CoA:anthocyanidin 3,5-diglucoside 5-O-glucoside-6-O-hydroxycinnamoyltransferase (HCLCOAHCT)
   4-coumaroyl-CoA(4-) + Delphinidin 3,5-diglucoside <=> Delphinidin 3-O-beta-D-glucoside 5-O-(6-coumaroyl-beta-D-glucoside) + Coenzyme A  (cytosol)
   Genes: EUBG_RS02795

11. hydroxycinnamoyl-CoA:anthocyanidin 3,5-diglucoside 5-O-glucoside-6-O-hydroxycinnamoyltransferase (HCMLCOAHCLT)
   Caffeoyl-CoA + Cyanin <=> Cyanidin 3-glucoside 5-caffeoylglucoside + Coenzyme A + proton  (cytosol)
   Genes: EUBG_RS02795

12. hydroxycinnamoyl-CoA:anthocyanidin 3,5-diglucoside 5-O-glucoside-6-O-hydroxycinnamoyltransferase (HCMLCOAHCT)
   4-coumaroyl-CoA(4-) + Cyanin <=> Cyanidin 3-O-beta-D-glucoside 5-O-(6-coumaroyl-beta-D-glucoside) + Coenzyme A  (cytosol)
   Genes: EUBG_RS02795

13. Kievitone-hydrate hydro-lyase (KVTNHHL)
   Kievitone hydrate <=> Water + Kievitone  (cytosol)
   Genes: EUBG_RS16385

14. 4-Methylumbelliferyl-acetate acylhydrolase (MBFRLAAH)
   4-Methylumbelliferyl acetate + Water <=> Acetate + proton + Hymecromone  (cytosol)
   Genes: EUBG_RS21315 or WP_000801832.1

15. Malonyl-CoA:anthranilate N-malonyltransferase (MCOAMT)
   anthranilate + Malonyl-CoA <=> Coenzyme A + N-Malonylanthranilate  (cytosol)
   Genes: WP_001186650.1 or EUBG_RS22915

16. (R)-mandelate:NAD+ 2-oxidoreductase (MNDLTOR)
   Nicotinamide adenine dinucleotide + (R)-Mandelate <=> Benzoylformate + proton + Nicotinamide adenine dinucleotide - reduced  (cytosol)
   Genes: WP_001289162.1 or WP_000799956.1 or EUBG_RS04705

17. Orsellinate carboxy-lyase (OCL)
   proton + Orsellinate <=> Carbon dioxide + Orcinol  (cytosol)
   Genes: WP_000863197.1

18. quercetin:oxygen 2,3-oxidoreductase (decyclizing) (QRCTNOR)
   O2 + Quercetin <=> 2-Protocatechoylphloroglucinolcarboxylate + carbon monoxide  (cytosol)
   Genes: WP_000639066.1

19. (R)-(+)-Citronellal:NAD+ Oxidoreductase (RCTRNLOR)
   Water + Nicotinamide adenine dinucleotide + (R)-(+)-Citronellal <=> Citronellate + 2 proton + Nicotinamide adenine dinucleotide - reduced  (cytosol)
   Genes: WP_001289162.1 or WP_000799956.1 or EUBG_RS04705

20. (S)-(-)-Citronellal:NAD+ Oxidoreductase (SCTRNLOR)
   Water + Nicotinamide adenine dinucleotide + (S)-3,7-Dimethyloct-6-enal <=> Citronellate + 2 proton + Nicotinamide adenine dinucleotide - reduced  (cytosol)
   Genes: WP_001289162.1 or EUBG_RS04705 or WP_000799956.1

21. thiomorpholine-3-carboxylate:NADP+ 5,6-oxidoreductase (TMCOR)
   Nicotinamide adenine dinucleotide phosphate + Thiomorpholine 3-carboxylate <=> 3,4-Dehydrothiomorpholine-3-carboxylate + proton + Nicotinamide adenine dinucleotide phosphate - reduced  (cytosol)
   Genes: EUBG_RS18910 or WP_001028096.1

22. thiomorpholine-3-carboxylate:NAD+ 5,6-oxidoreductase (TMRPNCOR)
   Nicotinamide adenine dinucleotide + Thiomorpholine 3-carboxylate <=> 3,4-Dehydrothiomorpholine-3-carboxylate + proton + Nicotinamide adenine dinucleotide - reduced  (cytosol)
   Genes: WP_001028096.1 or EUBG_RS18910

23. violaxanthin-neoxanthin isomerase (epoxide-opening) (VXNTHNNI)
   Violaxanthin <=> Neoxanthin  (cytosol)
   Genes: EUBG_RS23720 or EUBG_RS20110

24. violaxanthin-neoxanthin isomerase (epoxide-opening) (VXTHNNXI)
   9-cis-Neoxanthin <=> 9-cis-Violaxanthin  (cytosol)
   Genes: EUBG_RS20110 or EUBG_RS23720